A KEGG organism pathway
Organism: Pacificitalea manganoxidans (Prokaryotes > Bacteria > Alphaproteobacteria > Pacificitalea)
Derived from the reference map by orthology, which does not show that the pathway is active here.

## Reaction sequence 1
(1) ADP => dADP. dADP + Thioredoxin disulfide + H2O <=> Thioredoxin + ADP (R02017, EC 1.17.4.1). Catalysed by ribonucleoside-diphosphate reductase alpha chain: CBW24_02150, CBW24_04545; ribonucleoside-diphosphate reductase beta chain: CBW24_02145.
(2) dADP <=> dATP. ATP + dADP <=> ADP + dATP (R01137, EC 2.7.4.6). Catalysed by nucleoside-diphosphate kinase: CBW24_10290.
(3) New starting compound: GDP => dGDP. dGDP + Thioredoxin disulfide + H2O <=> GDP + Thioredoxin (R02019, EC 1.17.4.1). Catalysed by ribonucleoside-diphosphate reductase alpha chain: CBW24_02150, CBW24_04545; ribonucleoside-diphosphate reductase beta chain: CBW24_02145.
(4) dGDP <=> dGTP. ATP + dGDP <=> ADP + dGTP (R01857, EC 2.7.4.6). Catalysed by nucleoside-diphosphate kinase: CBW24_10290.
(5) New starting compound: CDP => dCDP. dCDP + Thioredoxin disulfide + H2O <=> Thioredoxin + CDP (R02024, EC 1.17.4.1). Catalysed by ribonucleoside-diphosphate reductase alpha chain: CBW24_02150, CBW24_04545; ribonucleoside-diphosphate reductase beta chain: CBW24_02145.
(6) dCDP <=> dCTP. ATP + dCDP <=> ADP + dCTP (R02326, EC 2.7.4.6). Catalysed by nucleoside-diphosphate kinase: CBW24_10290.
(7) New starting compound: UDP <=> dUDP. dUDP + Thioredoxin disulfide + H2O <=> Thioredoxin + UDP (R02018, EC 1.17.4.1). Catalysed by ribonucleoside-diphosphate reductase alpha chain: CBW24_02150, CBW24_04545; ribonucleoside-diphosphate reductase beta chain: CBW24_02145.
(8) dUDP <=> dUTP. ATP + dUDP <=> ADP + dUTP (R02331, EC 2.7.4.6). Catalysed by nucleoside-diphosphate kinase: CBW24_10290.

## Reaction sequence 2
(1) UDP <=> dUDP. Reaction R02018 (CBW24_02150, CBW24_04545, CBW24_02145), as in step 7 of reaction sequence 1.
(2) dUDP <=> dUTP. Reaction R02331 (CBW24_10290), as in step 8 of reaction sequence 1.
(3) dUTP => dUMP. dUTP + H2O <=> dUMP + Diphosphate (R02100, EC 3.6.1.23). Catalysed by dUTP diphosphatase: CBW24_14255.
(4) dUMP => dTMP. 5,10-Methylenetetrahydrofolate + dUMP + NADPH + H+ <=> Tetrahydrofolate + dTMP + NADP+ (R06613, EC 2.1.1.148). Catalysed by thymidylate synthase (FAD): CBW24_11585.
(5) dTMP => dTDP. ATP + dTMP <=> ADP + dTDP (R02094, EC 2.7.4.9). Catalysed by dTMP kinase: CBW24_03255.
(6) dTDP <=> dTTP. ATP + dTDP <=> ADP + dTTP (R02093, EC 2.7.4.6). Catalysed by nucleoside-diphosphate kinase: CBW24_10290.

## Reaction sequence 3
(1) IMP => Xanthosine 5'-phosphate. IMP + NAD+ + H2O <=> Xanthosine 5'-phosphate + NADH + H+ (R01130, EC 1.1.1.205). Catalysed by IMP dehydrogenase: CBW24_08790.
(2) Xanthosine 5'-phosphate => GMP. ATP + Xanthosine 5'-phosphate + Ammonia <=> AMP + Diphosphate + GMP (R01230, EC 6.3.5.2). Catalysed by GMP synthase (glutamine-hydrolysing): CBW24_08845. Alternatively: ATP + Xanthosine 5'-phosphate + L-Glutamine + H2O <=> AMP + Diphosphate + GMP + L-Glutamate (R01231, EC 6.3.5.2). Catalysed by GMP synthase (glutamine-hydrolysing): CBW24_08845.
(3) GMP <=> GDP. ATP + GMP <=> ADP + GDP (R00332, EC 2.7.4.8). Catalysed by guanylate kinase: CBW24_09345.
(4) GDP <=> GTP. ATP + GDP <=> ADP + GTP (R00330, EC 2.7.4.6). Catalysed by nucleoside-diphosphate kinase: CBW24_10290.

## Reaction sequence 4
(1) UMP <=> UDP. ATP + UMP <=> ADP + UDP (R00158, EC 2.7.4.22). Catalysed by uridylate kinase: CBW24_07600.
(2) UDP <=> UTP. ATP + UDP <=> ADP + UTP (R00156, EC 2.7.4.6). Catalysed by nucleoside-diphosphate kinase: CBW24_10290.
(3) UTP => CTP. ATP + UTP + Ammonia <=> ADP + Orthophosphate + CTP (R00571, EC 6.3.4.2). Catalysed by CTP synthase: CBW24_04965. Alternatively: ATP + UTP + L-Glutamine + H2O <=> ADP + Orthophosphate + CTP + L-Glutamate (R00573, EC 6.3.4.2). Catalysed by CTP synthase: CBW24_04965.
(4) CTP <=> CDP. ATP + CDP <=> ADP + CTP (R00570, EC 2.7.4.6). Catalysed by nucleoside-diphosphate kinase: CBW24_10290.

## Reaction sequence 5 (genes listed for only part of it)
(1) AMP => IMP. Reaction R00181. No gene is listed for this step.
(2) IMP => Inosine. IMP + H2O <=> Inosine + Orthophosphate (R01126, EC 3.1.3.5). Catalysed by 5'/3'-nucleotidase: CBW24_04500; 5'-nucleotidase / UDP-sugar diphosphatase: CBW24_02610.
(3) From the substrate of step 1: AMP => Adenosine. AMP + H2O <=> Adenosine + Orthophosphate (R00183, EC 3.1.3.5). Catalysed by 5'/3'-nucleotidase: CBW24_04500; 5'-nucleotidase / UDP-sugar diphosphatase: CBW24_02610.
(4) Adenosine => Inosine. Adenosine + H2O <=> Inosine + Ammonia (R01560, EC 3.5.4.4). Catalysed by adenosine deaminase: CBW24_02695; purine-nucleoside/S-methyl-5'-thioadenosine phosphorylase / adenosine deaminase: CBW24_02440.
(5) Inosine <=> Hypoxanthine. Inosine + Orthophosphate <=> Hypoxanthine + alpha-D-Ribose 1-phosphate (R01863, EC 2.4.2.1). Catalysed by purine-nucleoside phosphorylase: CBW24_13025; purine-nucleoside/S-methyl-5'-thioadenosine phosphorylase / adenosine deaminase: CBW24_02440.
(6) Hypoxanthine => Xanthine. Hypoxanthine + NAD+ + H2O <=> Xanthine + NADH + H+ (R01768, EC 1.17.1.4). Catalysed by xanthine dehydrogenase YagR molybdenum-binding subunit: CBW24_02190; xanthine dehydrogenase YagS FAD-binding subunit: CBW24_02185; xanthine dehydrogenase FAD-binding subunit: CBW24_08455, CBW24_10420; xanthine dehydrogenase small subunit: CBW24_01185; xanthine dehydrogenase large subunit: CBW24_01190; xanthine dehydrogenase YagT iron-sulfur-binding subunit: CBW24_02180.
(7) Xanthine => Urate. Xanthine + NAD+ + H2O <=> Urate + NADH + H+ (R02103, EC 1.17.1.4). Catalysed by xanthine dehydrogenase YagR molybdenum-binding subunit: CBW24_02190; xanthine dehydrogenase YagS FAD-binding subunit: CBW24_02185; xanthine dehydrogenase FAD-binding subunit: CBW24_08455, CBW24_10420; xanthine dehydrogenase small subunit: CBW24_01185; xanthine dehydrogenase large subunit: CBW24_01190; xanthine dehydrogenase YagT iron-sulfur-binding subunit: CBW24_02180.

## Reaction sequence 6
(1) IMP => N6-(1,2-Dicarboxyethyl)-AMP. GTP + IMP + L-Aspartate <=> GDP + Orthophosphate + N6-(1,2-Dicarboxyethyl)-AMP (R01135, EC 6.3.4.4). Catalysed by adenylosuccinate synthase: CBW24_04950.
(2) N6-(1,2-Dicarboxyethyl)-AMP => AMP. N6-(1,2-Dicarboxyethyl)-AMP <=> Fumarate + AMP (R01083, EC 4.3.2.2). Catalysed by adenylosuccinate lyase: CBW24_09035.
(3) AMP <=> ADP. ATP + AMP <=> 2 ADP (R00127, EC 2.7.4.3). Catalysed by adenylate kinase: CBW24_13535.
(4) ADP <=> ATP. ATP + NDP <=> ADP + Nucleoside triphosphate (R00331, EC 2.7.4.6). Catalysed by nucleoside-diphosphate kinase: CBW24_10290.

## Reaction sequence 7
(1) GMP => Guanosine. GMP + H2O <=> Guanosine + Orthophosphate (R01227, EC 3.1.3.5). Catalysed by 5'/3'-nucleotidase: CBW24_04500; 5'-nucleotidase / UDP-sugar diphosphatase: CBW24_02610.
(2) Guanosine <=> Guanine. Guanosine + Orthophosphate <=> Guanine + alpha-D-Ribose 1-phosphate (R02147, EC 2.4.2.1). Catalysed by purine-nucleoside phosphorylase: CBW24_13025; purine-nucleoside/S-methyl-5'-thioadenosine phosphorylase / adenosine deaminase: CBW24_02440.
(3) Guanine => Xanthine. Guanine + H2O <=> Xanthine + Ammonia (R01676, EC 3.5.4.3). Catalysed by guanine deaminase: CBW24_04800.
(4) Xanthine => Urate. Reaction R02103 (CBW24_02190, CBW24_02185, CBW24_08455, CBW24_10420, CBW24_01185, CBW24_01190, CBW24_02180), as in step 7 of reaction sequence 5.

## Further reactions
- AMP => Adenine. AMP + H2O <=> Adenine + D-Ribose 5-phosphate (R00182, EC 3.2.2.4). Catalysed by AMP nucleosidase: CBW24_00490.
- Adenine <=> AMP. AMP + Diphosphate <=> Adenine + 5-Phospho-alpha-D-ribose 1-diphosphate (R00190, EC 2.4.2.7). Catalysed by adenine phosphoribosyltransferase: CBW24_13350.
- Adenine => Hypoxanthine. Adenine + H2O <=> Hypoxanthine + Ammonia (R01244, EC 3.5.4.2). Catalysed by adenine deaminase: CBW24_00485, CBW24_02340.
- Hypoxanthine => IMP. IMP + Diphosphate <=> Hypoxanthine + 5-Phospho-alpha-D-ribose 1-diphosphate (R01132, EC 2.4.2.8). Catalysed by hypoxanthine phosphoribosyltransferase: CBW24_11200.
- dGTP => Deoxyguanosine. dGTP + H2O <=> Deoxyguanosine + Triphosphate (R01856, EC 3.1.5.1). Catalysed by dGTPase: CBW24_07385, CBW24_15355.
- dGMP => Deoxyguanosine. dGMP + H2O <=> Deoxyguanosine + Orthophosphate (R01968, EC 3.1.3.5, 3.1.3.89). Catalysed by 5'/3'-nucleotidase: CBW24_04500; 5'-nucleotidase: CBW24_01795; 5'-nucleotidase / UDP-sugar diphosphatase: CBW24_02610.
- Deoxyguanosine <=> Guanine. Deoxyguanosine + Orthophosphate <=> Guanine + 2-Deoxy-D-ribose 1-phosphate (R01969, EC 2.4.2.1). Catalysed by purine-nucleoside phosphorylase: CBW24_13025.
- Guanine => GMP. GMP + Diphosphate <=> Guanine + 5-Phospho-alpha-D-ribose 1-diphosphate (R01229, EC 2.4.2.22, 2.4.2.8). Catalysed by hypoxanthine phosphoribosyltransferase: CBW24_11200; xanthine phosphoribosyltransferase: CBW24_04505.
- dGMP <=> dGDP. ATP + dGMP <=> ADP + dGDP (R02090, EC 2.7.4.8). Catalysed by guanylate kinase: CBW24_09345.
- Cytosine => Uracil. Cytosine + H2O <=> Uracil + Ammonia (R00974, EC 3.5.4.1). Catalysed by cytosine/creatinine deaminase: CBW24_12810.
- Uracil => UMP. UMP + Diphosphate <=> Uracil + 5-Phospho-alpha-D-ribose 1-diphosphate (R00966, EC 2.4.2.9). Catalysed by uracil phosphoribosyltransferase: CBW24_02690.
- UMP => Uridine. UMP + H2O <=> Uridine + Orthophosphate (R00963, EC 3.1.3.5). Catalysed by 5'/3'-nucleotidase: CBW24_04500; 5'-nucleotidase / UDP-sugar diphosphatase: CBW24_02610.
- CMP => Cytidine. CMP + H2O <=> Cytidine + Orthophosphate (R00511, EC 3.1.3.5). Catalysed by 5'/3'-nucleotidase: CBW24_04500; 5'-nucleotidase / UDP-sugar diphosphatase: CBW24_02610.
- CMP <=> CDP. ATP + CMP <=> ADP + CDP (R00512, EC 2.7.4.25). Catalysed by CMP/dCMP kinase: CBW24_03915.
- Cytidine => Uridine. Cytidine + H2O <=> Uridine + Ammonia (R01878, EC 3.5.4.5). Catalysed by cytidine deaminase: CBW24_01255, CBW24_02710.
- dUMP => dUDP. ATP + dUMP <=> ADP + dUDP (R02098, EC 2.7.4.9). Catalysed by dTMP kinase: CBW24_03255.
- dUMP => Deoxyuridine. dUMP + H2O <=> Deoxyuridine + Orthophosphate (R02102, EC 3.1.3.5, 3.1.3.89). Catalysed by 5'/3'-nucleotidase: CBW24_04500; 5'-nucleotidase: CBW24_01795; 5'-nucleotidase / UDP-sugar diphosphatase: CBW24_02610.
- Deoxyuridine => dUMP. ATP + Deoxyuridine <=> ADP + dUMP (R02099, EC 2.7.1.21). Catalysed by thymidine kinase: CBW24_00215.
- dCMP => Deoxycytidine. dCMP + H2O <=> Deoxycytidine + Orthophosphate (R01664, EC 3.1.3.5, 3.1.3.89). Catalysed by 5'/3'-nucleotidase: CBW24_04500; 5'-nucleotidase: CBW24_01795; 5'-nucleotidase / UDP-sugar diphosphatase: CBW24_02610.
- dCMP <=> dCDP. ATP + dCMP <=> ADP + dCDP (R01665, EC 2.7.4.25). Catalysed by CMP/dCMP kinase: CBW24_03915.
- Deoxycytidine => Deoxyuridine. Deoxycytidine + H2O <=> Deoxyuridine + Ammonia (R02485, EC 3.5.4.5). Catalysed by cytidine deaminase: CBW24_01255, CBW24_02710.
- dCTP => dUTP. dCTP + H2O <=> dUTP + Ammonia (R02325, EC 3.5.4.13). Catalysed by dCTP deaminase: CBW24_06345.
- dTMP => Thymidine. dTMP + H2O <=> Thymidine + Orthophosphate (R01569, EC 3.1.3.5, 3.1.3.89). Catalysed by 5'/3'-nucleotidase: CBW24_04500; 5'-nucleotidase: CBW24_01795; 5'-nucleotidase / UDP-sugar diphosphatase: CBW24_02610.
- Thymidine => dTMP. ATP + Thymidine <=> ADP + dTMP (R01567, EC 2.7.1.21). Catalysed by thymidine kinase: CBW24_00215.
- Thymidine <=> Thymine. Thymidine + Orthophosphate <=> Thymine + 2-Deoxy-D-ribose 1-phosphate (R01570, EC 2.4.2.4). Catalysed by thymidine phosphorylase: CBW24_02705, CBW24_15760.
- dTTP => dTMP. dTTP + H2O <=> dTMP + Diphosphate (R11323, EC 3.6.1.9, 3.6.1.-). Catalysed by nucleoside triphosphate diphosphatase: CBW24_10470; nucleoside triphosphate pyrophosphatase: CBW24_00670, CBW24_05630.
- Adenosine <=> Adenine. Adenosine + Orthophosphate <=> Adenine + alpha-D-Ribose 1-phosphate (R01561, EC 2.4.2.1). Catalysed by purine-nucleoside phosphorylase: CBW24_13025; purine-nucleoside/S-methyl-5'-thioadenosine phosphorylase / adenosine deaminase: CBW24_02440.
- Xanthine => Xanthosine 5'-phosphate. Xanthosine 5'-phosphate + Diphosphate <=> Xanthine + 5-Phospho-alpha-D-ribose 1-diphosphate (R02142, EC 2.4.2.22, 2.4.2.8). Catalysed by hypoxanthine phosphoribosyltransferase: CBW24_11200; xanthine phosphoribosyltransferase: CBW24_04505.
- Xanthosine 5'-phosphate => Xanthosine. Xanthosine 5'-phosphate + H2O <=> Xanthosine + Orthophosphate (R02719, EC 3.1.3.5). Catalysed by 5'/3'-nucleotidase: CBW24_04500; 5'-nucleotidase / UDP-sugar diphosphatase: CBW24_02610.
- Xanthosine <=> Xanthine. Xanthosine + Orthophosphate <=> Xanthine + alpha-D-Ribose 1-phosphate (R02297, EC 2.4.2.1). Catalysed by purine-nucleoside phosphorylase: CBW24_13025.
- ATP => AMP. ATP + H2O <=> AMP + Diphosphate (R00087, EC 3.6.1.9). Catalysed by nucleoside triphosphate diphosphatase: CBW24_10470.
- GTP => GMP. GTP + H2O <=> GMP + Diphosphate (R00426, EC 3.6.1.9). Catalysed by nucleoside triphosphate diphosphatase: CBW24_10470.
- UTP => UMP. UTP + H2O <=> UMP + Diphosphate (R00662, EC 3.6.1.9, 3.6.1.-). Catalysed by nucleoside triphosphate diphosphatase: CBW24_10470; nucleoside triphosphate pyrophosphatase: CBW24_00670, CBW24_05630.
- CTP => CMP. CTP + H2O <=> CMP + Diphosphate (R00515, EC 3.6.1.9, 3.6.1.-). Catalysed by nucleoside triphosphate diphosphatase: CBW24_10470; nucleoside triphosphate pyrophosphatase: CBW24_00670, CBW24_05630.
- XTP => Xanthosine 5'-phosphate. XTP + H2O <=> Xanthosine 5'-phosphate + Diphosphate (R02720, EC 3.6.1.66). Catalysed by XTP/dITP diphosphohydrolase: CBW24_00720.
- dIDP <=> dITP. ATP + dIDP <=> ADP + dITP (R03530, EC 2.7.4.6). Catalysed by nucleoside-diphosphate kinase: CBW24_10290.
- dITP => 2'-Deoxyinosine 5'-phosphate. dITP + H2O <=> 2'-Deoxyinosine 5'-phosphate + Diphosphate (R03531, EC 3.6.1.66). Catalysed by XTP/dITP diphosphohydrolase: CBW24_00720.
- 2'-Deoxyinosine 5'-phosphate => Deoxyinosine. 2'-Deoxyinosine 5'-phosphate + H2O <=> Deoxyinosine + Orthophosphate (R12958, EC 3.1.3.5, 3.1.3.89). Catalysed by 5'/3'-nucleotidase: CBW24_04500; 5'-nucleotidase: CBW24_01795; 5'-nucleotidase / UDP-sugar diphosphatase: CBW24_02610.
- Deoxyinosine <=> Hypoxanthine. Deoxyinosine + Orthophosphate <=> Hypoxanthine + 2-Deoxy-D-ribose 1-phosphate (R02748, EC 2.4.2.1). Catalysed by purine-nucleoside phosphorylase: CBW24_13025.
- IDP <=> ITP. ATP + IDP <=> ADP + ITP (R00722, EC 2.7.4.6). Catalysed by nucleoside-diphosphate kinase: CBW24_10290.
- dAMP <=> dADP. ATP + dAMP <=> ADP + dADP (R01547, EC 2.7.4.3). Catalysed by adenylate kinase: CBW24_13535.
- dAMP => Deoxyadenosine. dAMP + H2O <=> Deoxyadenosine + Orthophosphate (R02088, EC 3.1.3.5, 3.1.3.89). Catalysed by 5'/3'-nucleotidase: CBW24_04500; 5'-nucleotidase: CBW24_01795; 5'-nucleotidase / UDP-sugar diphosphatase: CBW24_02610.
- Deoxyadenosine => Deoxyinosine. Deoxyadenosine + H2O <=> Deoxyinosine + Ammonia (R02556, EC 3.5.4.4). Catalysed by adenosine deaminase: CBW24_02695.
- Deoxyadenosine <=> Adenine. Deoxyadenosine + Orthophosphate <=> Adenine + 2-Deoxy-D-ribose 1-phosphate (R02557, EC 2.4.2.1). Catalysed by purine-nucleoside phosphorylase: CBW24_13025.

The pathway described above: Nucleotide metabolism - Pacificitalea manganoxidans
KEGG pathway cmag01232
Class: Pathway map

## Modules complete in this genome
- Adenine ribonucleotide biosynthesis, IMP => ADP,ATP (M00049)
- Guanine ribonucleotide biosynthesis, IMP => GDP,GTP (M00050)
- Pyrimidine ribonucleotide biosynthesis, UMP => UDP/UTP,CDP/CTP (M00052)
- Deoxyribonucleotide biosynthesis, ADP/GDP/CDP/UDP => dATP/dGTP/dCTP/dUTP (M00053)
- Pyrimidine deoxyribonucleotide biosynthesis, UDP => dTTP (M00938)
- Guanine ribonucleotide degradation, GMP => Urate (M00959)
- Adenine ribonucleotide degradation, AMP => Urate (M00958)
